Sulfur metabolism in an organism or community that the file does not name
Subsystem of Model Exported from COBRA Toolbox (emilpaulitz/PCM), a genome-scale metabolic model of an organism or community that the file does not name. It holds 10 reactions and 5 genes.

- H2O, water + O2, oxygen + Sulfite + 0.447201 prot_standard => Hydrogen peroxide + Sulfate in the chloroplast. sulfite:oxygen oxidoreductase (EC 1.8.3.1), no gene assigned. Imported from aragem model, gpr from Uniprot
- O-Acetyl-L-serine + Hydrosulfide + 0.0413889 prot_G00444 => Acetate + Cysteine in the chloroplast. O3-acetyl-L-serine:hydrogen-sulfide 2-amino-2-carboxyethyltransferase; (EC 2.5.1.47), encoded by ATN13_2G42840.
- H2O, water + 3'-Phosphoadenylyl sulfate + 0.447201 prot_standard => Orthophosphate + 4 H+, proton + Adenosine 5-phosphosulfate in the chloroplast. 3'-phospho-5'-adenylyl sulfate 3'-phosphohydrolase (EC 3.1.3.7), no gene assigned. Imported from aragem model, gpr from Uniprot
- Adenosine 5-triphosphate + 3 H+, proton + Adenosine 5-phosphosulfate + 0.165483 prot_Q43295 => Adenosine 5-diphosphate + 3'-Phosphoadenylyl sulfate in the chloroplast. ATP:adenylylsulfate 3'-phosphotransferase (EC 2.7.1.25), encoded by At2g14750. Imported from aragem model, gpr from Uniprot
- Adenosine 5-triphosphate + 3 H+, proton + Adenosine 5-phosphosulfate + 0.17765 prot_O49196 => Adenosine 5-diphosphate + 3'-Phosphoadenylyl sulfate in the chloroplast. ATP:adenylylsulfate 3'-phosphotransferase (EC 2.7.1.25), encoded by At4g39940. Imported from aragem model, gpr from Uniprot
- Adenosine 5-triphosphate + 3 H+, proton + Adenosine 5-phosphosulfate + 0.18925 prot_Q84JF0 => Adenosine 5-diphosphate + 3'-Phosphoadenylyl sulfate in the chloroplast. ATP:adenylylsulfate 3'-phosphotransferase (EC 2.7.1.25), encoded by At5g67520. Imported from aragem model, gpr from Uniprot
- H+, proton + O-Succinyl-L-homoserine + Hydrosulfide + 0.447201 prot_standard => Succinate + Homocysteine in the chloroplast. O4-succinyl-L-homoserine:hydrogen sulfide S-(3-amino-3-carboxypropyl)transferase; (EC 2.5.1.48), no gene assigned. Imported from aragem model, gpr from Uniprot
- H+, proton + Succinyl-CoA + Homoserine + 0.447201 prot_standard => O-Succinyl-L-homoserine + Coenzyme A in the chloroplast. succinyl-CoA:L-homoserine O-succinyltransferase (EC 2.3.1.46), no gene assigned.
- O-Succinyl-L-homoserine + Coenzyme A + 0.447201 prot_standard => H+, proton + Succinyl-CoA + Homoserine in the chloroplast. succinyl-CoA:L-homoserine O-succinyltransferase (reversible) (EC 2.3.1.46), no gene assigned.
- H2O, water + Adenosine 5-phosphosulfate + 0.0915814 prot_Q8GUN2 => Adenosine 5-monophosphate + 2 H+, proton + Sulfate in the chloroplast. adenylylsulfate sulfohydrolase (EC 3.6.2.1), encoded by At3g56490. Imported from aragem model, gpr from Uniprot